alpha-Linolenic acid metabolism in Leuconostoc kimchii (strain IMSNU 11154 / KCTC 2386 / IH25)
Subsystem of Path2Models BMID000000141436, a genome-scale metabolic model of Leuconostoc kimchii (strain IMSNU 11154 / KCTC 2386 / IH25). It holds 1 reaction and 1 gene.
The model assigns no subsystems; reactions are grouped by the KEGG pathway of their KEGG reaction, so a group may be only a fragment of its pathway. Arrows are two-way because the pipeline did not curate directions.

1. R07902, EC 3.1.2.20, 3.2.1.-
   H2O + jasmonoyl-CoA <-> H(+) + CoA + (+)-7-iso-jasmonate  (intracellular)
   Genes: MetaCyc_GJOL_110_MONOMER
   KEGG R07902